109790.33 (emmamglass/ProbioticsAndWomensHealth): genome-scale metabolic model of Lactobacillus jensenii
File 109790.33.sbml in the GitHub repository emmamglass/ProbioticsAndWomensHealth.

The model has 726 reactions, 808 metabolites and 460 genes. Metabolites by compartment: cytosol 756, extracellular 52.
The model file names no subsystems; reactions are grouped by the subsystem or pathway that their identifiers have in BiGG, VMH, KEGG or MetaCyc, so a group may be only a fragment of its pathway.

Subsystems (reactions, genes):
- Reactions with no subsystem: 73, 58
- Purine metabolism: 61, 61
- Pyrimidine metabolism: 54, 32
- Exchange and demand reactions: 53, 0
- Transport: 47, 0
- Glycolysis / Gluconeogenesis: 22, 31
- Metabolism of xenobiotics by cytochrome P450: 20, 4
- Cysteine and methionine metabolism: 17, 15
- Galactose metabolism: 16, 24
- Amino sugar and nucleotide sugar metabolism: 15, 17
- Fatty acid elongation: 15, 3
- Pentose phosphate pathway: 14, 20
- Alanine, aspartate and glutamate metabolism: 13, 14
- Starch and sucrose metabolism: 13, 19
- Terpenoid backbone biosynthesis: 12, 9
- One carbon pool by folate: 11, 9
- Fatty acid biosynthesis: 11, 3
- Nicotinate and nicotinamide metabolism: 10, 14
- Riboflavin metabolism: 10, 12
- Glycerophospholipid metabolism: 9, 9
- Drug metabolism - other enzymes: 9, 10
- Fructose and mannose metabolism: 9, 17
- Arginine and proline metabolism: 8, 13
- Phenylalanine, tyrosine and tryptophan biosynthesis: 8, 9
- Pantothenate and CoA biosynthesis: 8, 5
- Glycine, serine and threonine metabolism: 8, 10
- Phenylalanine metabolism: 7, 10
- Valine, leucine and isoleucine degradation: 7, 3
- Selenocompound metabolism: 7, 16
- Porphyrin and chlorophyll metabolism: 7, 9
- Pyruvate metabolism: 7, 8
- Peptidoglycan biosynthesis: 6, 7
- Aminobenzoate degradation: 6, 7
- Thiamine metabolism: 6, 7
- Folate biosynthesis: 6, 3
- Benzoate degradation: 5, 6
- Fatty Acid Degradation: 5, 8
- Tryptophan metabolism: 5, 3
- Glycerolipid metabolism: 5, 11
- Methane metabolism: 5, 5
- Lysine biosynthesis: 4, 5
- Valine, leucine and isoleucine biosynthesis: 4, 4
- Drug metabolism - cytochrome P450: 4, 4
- D-Alanine metabolism: 3, 7
- Carbon fixation in photosynthetic organisms: 3, 5
- Sulfur metabolism: 3, 3
- Ubiquinone and other terpenoid-quinone biosynthesis: 3, 4
- Propanoate metabolism: 3, 4
- Nitrotoluene degradation: 3, 1
- D-Glutamine and D-glutamate metabolism: 3, 3
- Glutathione metabolism: 2, 2
- Synthesis and degradation of ketone bodies: 2, 2
- Nitrogen metabolism: 2, 6
- Glyoxylate and dicarboxylate metabolism: 2, 3
- Taurine and hypotaurine metabolism: 2, 3
- Aminoacyl-tRNA biosynthesis: 2, 3
- Chloroalkane and chloroalkene degradation: 2, 6
- Naphthalene degradation: 2, 5
- Tyrosine metabolism: 2, 5
- Citrate cycle (TCA cycle): 2, 5
- N-Glycan biosynthesis: 1, 1
- Biosynthesis of vancomycin group antibiotics: 1, 2
- Limonene and pinene degradation: 1, 2
- Caprolactam degradation: 1, 2
- glycerol degradation V: 1, 5
- beta-Alanine metabolism: 1, 1
- unsaturated, even numbered fatty acid beta-oxidation: 1, 1
- Biosynthesis of ansamycins: 1, 3
- ribose phosphorylation: 1, 1
- trehalose degradation I (low osmolarity): 1, 2
- Glycosphingolipid biosynthesis - ganglio series: 1, 1
- Styrene degradation: 1, 2
- Biotin metabolism: 1, 1
- Butirosin and neomycin biosynthesis: 1, 2
- Lysine degradation: 1, 1
- Pentose and glucuronate interconversions: 1, 1
- cyanate degradation: 1, 1
- citrate lyase activation: 1, 2
- molybdenum cofactor biosynthesis: 1, 2
- Retinol metabolism: 1, 3
- lactose degradation II: 1, 1
- Sphingolipid metabolism: 1, 1
- Butanoate metabolism: 1, 2
- enterobacterial common antigen biosynthesis: 1, 1
- Chlorocyclohexane and chlorobenzene degradation: 1, 1
- Streptomycin biosynthesis: 1, 1
- Biosynthesis of unsaturated fatty acids: 1, 1
- Inositol phosphate metabolism: 1, 1
- Xylene degradation: 1, 1
- Geraniol degradation: 1, 1
- superpathway of purine nucleotides de novo biosynthesis II: 1, 0
- Tropane, piperidine and pyridine alkaloid biosynthesis: 1, 0
- L-methionine biosynthesis IV (archaea): 1, 0
- Bisphenol degradation: 1, 0
- assimilatory sulfate reduction II: 1, 0
- iron reduction and absorption: 1, 0
- L-lysine degradation XI (mammalian): 1, 0
- nitrate reduction I (denitrification): 1, 0
- nitrogen fixation II (flavodoxin): 1, 0
- nitrate reduction V (assimilatory): 1, 0
- 4-aminophenol degradation: 1, 0
- nitrite-dependent anaerobic methane oxidation: 1, 0
- hydrogen production I: 1, 0

Biomass reaction Biomass Reaction: 0.4 Protein biosynthesis + 0.15 RNA transcription + 0.05 DNA replication + 0.05 Lipid + 0.2 Cofactor Pool + 20 H2O + 20 ATP => Biomass + 20 ADP + 20 Phosphate